Ribosome - Listeria monocytogenes serotype 4b LL195
KEGG pathway lmog03010
Organism: Listeria monocytogenes serotype 4b LL195 (Prokaryotes > Bacteria > Bacilli > Listeria)
Genes are placed on KEGG's reference pathway by orthology. The organism may not use every step.
Class: Genetic Information Processing > Translation

Genes:
- BN389_r0010: 16S ribosomal RNA [K01977]
- BN389_r0040: 16S ribosomal RNA [K01977]
- BN389_r0090: 16S ribosomal RNA [K01977]
- BN389_r0120: 16S ribosomal RNA [K01977]
- BN389_r0150: 16S ribosomal RNA [K01977]
- BN389_r0180: 16S ribosomal RNA [K01977]
- BN389_r0020: 23S ribosomal RNA [K01980]
- BN389_r0050: 23S ribosomal RNA [K01980]
- BN389_r0080: 23S ribosomal RNA [K01980]
- BN389_r0110: 23S ribosomal RNA [K01980]
- BN389_r0140: 23S ribosomal RNA [K01980]
- BN389_r0170: 23S ribosomal RNA [K01980]
- BN389_r0030: 5S ribosomal RNA [K01985]
- BN389_r0060: 5S ribosomal RNA [K01985]
- BN389_r0070: 5S ribosomal RNA [K01985]
- BN389_r0100: 5S ribosomal RNA [K01985]
- BN389_r0130: 5S ribosomal RNA [K01985]
- BN389_r0160: 5S ribosomal RNA [K01985]
- rplA (BN389_02640): 50S ribosomal protein L1 [K02863]
- rplJ (BN389_02650): 50S ribosomal protein L10 [K02864]
- rplK (BN389_02630): 50S ribosomal protein L11 [K02867]
- rplM (BN389_25570): 50S ribosomal protein L13 [K02871]
- rplN (BN389_25820): 50S ribosomal protein L14 [K02874]
- rplO (BN389_25730): 50S ribosomal protein L15 [K02876]
- rplP (BN389_25850): 50S ribosomal protein L16 [K02878]
- rplQ (BN389_25650): 50S ribosomal protein L17 [K02879]
- rplR (BN389_25760): 50S ribosomal protein L18 [K02881]
- rplS (BN389_18140): 50S ribosomal protein L19 [K02884]
- rplB (BN389_25890): 50S ribosomal protein L2 [K02886]
- rplT (BN389_18100): 50S ribosomal protein L20 [K02887]
- rplU (BN389_15670): 50S ribosomal protein L21 [K02888]
- rplV (BN389_25870): 50S ribosomal protein L22 [K02890]
- rplW (BN389_25900): 50S ribosomal protein L23 [K02892]
- rplX (BN389_25810): 50S ribosomal protein L24 [K02895]
- rplY (BN389_02250): 50S ribosomal protein L25 [K02897]
- rpmA (BN389_15650): 50S ribosomal protein L27 [K02899]
- rpmB (BN389_18410): 50S ribosomal protein L28 [K02902]
- rpmC (BN389_25840): 50S ribosomal protein L29 [K02904]
- rplC (BN389_25920): 50S ribosomal protein L3 [K02906]
- rpmD (BN389_25740): 50S ribosomal protein L30 [K02907]
- rpmE2 (BN389_25100): 50S ribosomal protein L31 type B [K02909]
- rpmF (BN389_05250): 50S ribosomal protein L32 [K02911]
- rpmF2 (BN389_20750): 50S ribosomal protein L32-2 [K02911]
- rpmG2 (BN389_02590): 50S ribosomal protein L33 2 [K02913]
- rpmG2_2 (BN389_13590): 50S ribosomal protein L33 2 [K02913]
- rpmH (BN389_28370): 50S ribosomal protein L34 [K02914]
- rpmI (BN389_18110): 50S ribosomal protein L35 [K02916]
- rpmJ (BN389_25690): 50S ribosomal protein L36 [K02919]
- rplD (BN389_25910): 50S ribosomal protein L4 [K02926]
- rplE (BN389_25800): 50S ribosomal protein L5 [K02931]
- rplF (BN389_25770): 50S ribosomal protein L6 [K02933]
- rplL (BN389_02660): 50S ribosomal protein L7\/L12 [K02935]
- rplI (BN389_00630): 50S ribosomal protein L9 [K02939]
- ypfD (BN389_19630): 30S ribosomal protein S1 homolog [K02945]
- rpsJ (BN389_25930): 30S ribosomal protein S10 [K02946]
- rpsK (BN389_25670): 30S ribosomal protein S11 [K02948]
- rpsL (BN389_26210): 30S ribosomal protein S12 [K02950]
- rpsM (BN389_25680): 30S ribosomal protein S13 [K02952]
- rpsN (BN389_19070): 30S ribosomal protein S14 [K02954]
- rpsZ (BN389_25790): 30S ribosomal protein S14 type Z [K02954]
- rpsO (BN389_13540): 30S ribosomal protein S15 [K02956]
- rpsP (BN389_18240): 30S ribosomal protein S16 [K02959]
- rpsQ (BN389_25830): 30S ribosomal protein S17 [K02961]
- rpsR (BN389_00560): 30S ribosomal protein S18 [K02963]
- rpsS (BN389_25880): 30S ribosomal protein S19 [K02965]
- rpsB (BN389_16830): 30S ribosomal protein S2 [K02967]
- rpsT (BN389_15050): 30S ribosomal protein S20 [K02968]
- rpsU (BN389_14940): 30S ribosomal protein S21 [K02970]
- rpsC (BN389_25860): 30S ribosomal protein S3 [K02982]
- rpsD (BN389_16210): 30S ribosomal protein S4 [K02986]
- rpsE (BN389_25750): 30S ribosomal protein S5 [K02988]
- rpsF (BN389_00540): 30S ribosomal protein S6 [K02990]
- rpsG (BN389_26200): 30S ribosomal protein S7 [K02992]
- rpsH (BN389_25780): 30S ribosomal protein S8 [K02994]
- rpsI (BN389_25560): 30S ribosomal protein S9 [K02996]
